One subsystem of VYCS01-draft (chinnyy/Gapseq_sponge_MAGs), a genome-scale metabolic model of an organism or community that the file does not name: 3 reactions and 1 gene.

1. N-Formylanthranilate amidohydrolase, EC 3.5.1.9
   H2O + Formylanthranilate ⇌ H+ + Formate + Anthranilate  (cytosol)
   Genes: contig_1_565800_566429
   KEGG R00988; MetaNetX MNXR106774

2. N-Formyl-L-kynurenine amidohydrolase, EC 3.5.1.9
   H2O + N-Formylkynurenine ⇌ H+ + Formate + L-Kynurenine  (cytosol)
   Genes: contig_1_565800_566429
   KEGG R01959; MetaNetX MNXR99596

3. Aryl-formylamine amidohydrolase, EC 3.5.1.9
   H2O + 5-Hydroxy-N-formylkynurenine ⇌ H+ + Formate + 5-Hydroxykynurenine  (cytosol)
   Genes: contig_1_565800_566429
   MetaNetX MNXR109212

Subsystem: quinoxaline-2-carboxylate biosynthesis